Path2Models BMID000000141687: Ethylbenzene degradation
Organism: Rubrobacter xylanophilus (strain DSM 9941 / NBRC 16129)
2 reactions and 4 genes.
The model assigns no subsystems; reactions are grouped by the KEGG pathway of their KEGG reaction, so a group may be only a fragment of its pathway. Arrows are two-way because the pipeline did not curate directions.

reaction | equation | compartment | EC | gene rule | PMID
R05506 | CoA + 3-oxo-3-phenylpropionyl-CoA <=> acetyl-CoA(4-) + benzoyl-CoA | intracellular | 2.3.1.-, 2.3.1.16 | Rxyl_2056 or Rxyl_2360 or Rxyl_2454 | -
R05440 | H(+) + NADH(2-) + ethylbenzene + dioxygen <=> cis-1,2-dihydro-3-ethylcatechol + NAD(+) | intracellular | 1.14.12.- | Rxyl_2822 | -